A KEGG organism pathway
Organism: Gordonia sp. 135 (Prokaryotes > Bacteria > Actinomycetota > Gordonia)
Genes are placed on KEGG's reference pathway by orthology. The organism may not use every step.
Only part of this genome's gene assignments is listed here.

## Reactions
- (3S,6R)-6-Isopropenyl-3-methyl-2-oxo-oxepanone => (5R)-6-Hydroxy-5-isopropenyl-2-methylhexanoate. (3S,6R)-6-Isopropenyl-3-methyl-2-oxo-oxepanone + H2O <=> (5R)-6-Hydroxy-5-isopropenyl-2-methylhexanoate (R06391, EC 3.1.1.83). Catalysed by epsilon-lactone hydrolase: GKZ92_00905, GKZ92_11505, GKZ92_20420, GKZ92_20525, GKZ92_20930.
- (4R,7R)-4-Isopropenyl-7-methyl-2-oxo-oxepanone => (3R)-6-Hydroxy-3-isopropenyl-heptanoate. (4R,7R)-4-Isopropenyl-7-methyl-2-oxo-oxepanone + H2O <=> (3R)-6-Hydroxy-3-isopropenyl-heptanoate (R06390, EC 3.1.1.83). Catalysed by epsilon-lactone hydrolase: GKZ92_00905, GKZ92_11505, GKZ92_20420, GKZ92_20525, GKZ92_20930.
- Perillyl aldehyde => Perillic acid. Perillyl aldehyde + H2O + NAD+ <=> Perillic acid + NADH + H+ (R06366, EC 1.2.1.3). Catalysed by aldehyde dehydrogenase (NAD+): GKZ92_04155, GKZ92_05815, GKZ92_05870, GKZ92_07550, GKZ92_18360.
- (3S,6S)-6-Isopropenyl-3-methyl-2-oxo-oxepanone => (5S)-6-Hydroxy-5-isopropenyl-2-methylhexanoate. (3S,6S)-6-Isopropenyl-3-methyl-2-oxo-oxepanone + H2O <=> (5S)-6-Hydroxy-5-isopropenyl-2-methylhexanoate (R06393, EC 3.1.1.83). Catalysed by epsilon-lactone hydrolase: GKZ92_00905, GKZ92_11505, GKZ92_20420, GKZ92_20525, GKZ92_20930.
- (4S,7R)-4-Isopropenyl-7-methyl-2-oxo-oxepanone => (3S)-6-Hydroxy-3-isopropenyl-heptanoate. (4S,7R)-4-Isopropenyl-7-methyl-2-oxo-oxepanone + H2O <=> (3S)-6-Hydroxy-3-isopropenyl-heptanoate (R06392, EC 3.1.1.83). Catalysed by epsilon-lactone hydrolase: GKZ92_00905, GKZ92_11505, GKZ92_20420, GKZ92_20525, GKZ92_20930.
- (R)-Limonene => Limonene-1,2-epoxide. (R)-Limonene + NADH + Oxygen + H+ <=> Limonene-1,2-epoxide + NAD+ + H2O (R06398, EC 1.14.13.107). Catalysed by limonene 1,2-monooxygenase: GKZ92_11400.
- Limonene-1,2-epoxide => Limonene-1,2-diol. Limonene-1,2-epoxide + H2O <=> Limonene-1,2-diol (R05784, EC 3.3.2.8). Catalysed by limonene-1,2-epoxide hydrolase: GKZ92_07250.
- (S)-Limonene => (4S)-Limonene-1,2-epoxide. (S)-Limonene + NADH + H+ + Oxygen <=> (4S)-Limonene-1,2-epoxide + NAD+ + H2O (R09385, EC 1.14.13.107). Catalysed by limonene 1,2-monooxygenase: GKZ92_11400.
- (4S)-Limonene-1,2-epoxide => (1R,2R,4S)-Limonene-1,2-diol. (4S)-Limonene-1,2-epoxide + H2O <=> (1R,2R,4S)-Limonene-1,2-diol (R09387, EC 3.3.2.8). Catalysed by limonene-1,2-epoxide hydrolase: GKZ92_07250.
- (S)-Limonene => (4S)-Limonene-1,2-epoxide. (S)-Limonene + NADPH + Oxygen + H+ <=> (4S)-Limonene-1,2-epoxide + NADP+ + H2O (R09389, EC 1.14.13.107). Catalysed by limonene 1,2-monooxygenase: GKZ92_11400.
- (R)-Limonene => Limonene-1,2-epoxide. (R)-Limonene + NADPH + Oxygen + H+ <=> Limonene-1,2-epoxide + NADP+ + H2O (R09393, EC 1.14.13.107). Catalysed by limonene 1,2-monooxygenase: GKZ92_11400.

Name of this pathway: Limonene and pinene degradation - Gordonia sp. 135
KEGG pathway god00903
Class: Metabolism > Metabolism of terpenoids and polyketides
